GFM_MEintmetabat3163_SEED_model (celawson87/reverseEcology): Glycolysis / Gluconeogenesis
Organism: an organism or community that the file does not name
8 reactions and 10 genes.
The model file names no subsystems; reactions are grouped by the subsystem or pathway that their identifiers have in BiGG, VMH, KEGG or MetaCyc, so a group may be only a fragment of its pathway.

- 2-Phospho-D-glycerate ⇌ H2O + Phosphoenolpyruvate in the cytosol_0. 2-Phospho-D-glycerate hydro-lyase (EC 4.2.1.11), encoded by kb|g.236116.CDS.655.
- H+ + Oxaloacetate + GTP → CO2 + Phosphoenolpyruvate + GDP in the cytosol_0. GTP:oxaloacetate carboxy-lyase (transphosphorylating) (EC 4.1.1.32), encoded by kb|g.236116.CDS.9.
- Ethanol + NAD ⇌ H+ + NADH + Acetaldehyde in the cytosol_0. Ethanol:NAD+ oxidoreductase (EC 1.1.1.1), encoded by kb|g.236116.CDS.1210 or kb|g.236116.CDS.115.
- 2-Phospho-D-glycerate ⇌ 3-Phosphoglycerate in the cytosol_0. 2-Phospho-D-glycerate 2,3-phosphomutase (EC 5.4.2.4), encoded by kb|g.236116.CDS.684 or kb|g.236116.CDS.595.
- D-glucose-6-phosphate ⇌ beta-D-Glucose 6-phosphate in the cytosol_0. alpha-D-Glucose 6-phosphate ketol-isomerase (EC 5.1.3.15), encoded by kb|g.236116.CDS.827.
- beta-D-Glucose 6-phosphate ⇌ D-fructose-6-phosphate in the cytosol_0. beta-D-Glucose 6-phosphate ketol-isomerase (EC 5.3.1.9), encoded by kb|g.236116.CDS.827.
- H+ + Pyruvate + TPP → 2-Hydroxyethyl-ThPP + CO2 in the cytosol_0. pyruvate:thiamin diphosphate acetaldehydetransferase (EC 2.2.1.6), encoded by (kb|g.236116.CDS.1172 and kb|g.236116.CDS.1173) or kb|g.236116.CDS.258.
- Lipoamide + 2-Hydroxyethyl-ThPP ⇌ S-Acetyldihydrolipoamide + TPP in the cytosol_0. 2-(alpha-Hydroxyethyl)thiamine diphosphate:lipoamide (EC 1.2.4.1), encoded by kb|g.236116.CDS.258.